Phospholipid Biosynthesis in an organism or community that the file does not name
Subsystem of iAalg (maureencarey/paradigm), a genome-scale metabolic model of an organism or community that the file does not name. It holds 13 reactions.
The model file names no subsystems; reactions are grouped by the subsystem or pathway that their identifiers have in BiGG, VMH, KEGG or MetaCyc, so a group may be only a fragment of its pathway.

reaction | equation | compartment | EC | gene rule | PMID
PI35BP5P_SC: 1 phosphatidylinositol 3 5 bisphosphate 5 phosphatase  yeast specific | H2O + 0.01 1 Phosphatidyl D myo inositol 3 5 bisphosphate yeast specific → Phosphate + 0.01 Phosphatidyl 1D myo 3 inositol yeast specific | cytoplasm | - | - | -
PIN3K_SC: 1 phosphatidylinositol 3 kinase  yeast specific | ATP + 0.01 Phosphatidyl 1D myo inositol yeast specific → ADP + H+ + 0.01 Phosphatidyl 1D myo 3 inositol yeast specific | cytoplasm | - | - | -
PI45BP5P_SC: 1 phosphatidylinositol 4 5 bisphosphate 5 phosphatase  yeast specific | H2O + 0.01 1 Phosphatidyl D myo inositol 4 5 bisphosphate yeast specific → Phosphate + 0.01 Phosphatidyl 1D myo 4 inositol yeast specific | cytoplasm | - | - | -
ADHAPR_SC: Acyldihydroxyacetonephosphate reductase  yeast specific | 0.01 1 Acyl glycerone 3 phosphate yeast specific + H+ + Nicotinamide adenine dinucleotide phosphate - reduced → 0.01 1 Acyl sn glycerol 3 phosphate + Nicotinamide adenine dinucleotide phosphate | cytoplasm | - | - | -
DASYN_SC: CDP Diacylglycerol synthetase  yeast specific | CTP + H+ + 0.01 Phosphatidate yeast specific → 0.01 CDPdiacylglycerol yeast specific + Diphosphate | cytoplasm | - | - | -
CDPDGPm_SCc: CDP diacylglycerol  serine O phosphatidyltransferae  yeast specific  mitochondrial | 0.01 CDPdiacylglycerol yeast specific + Glycerol 3-phosphate → CMP + H+ + 0.01 Phosphatidylglycerophosphate yeast specific | cytoplasm | - | - | -
PIN4K_SC: Phosphatidylinositol 4 kinase  yeast specific | ATP + 0.01 Phosphatidyl 1D myo inositol yeast specific → ADP + H+ + 0.01 Phosphatidyl 1D myo 4 inositol yeast specific | cytoplasm | - | - | -
DAGPYP_SC: Diacylglycerol pyrophosphate phosphatase  yeast specific | H2O + 0.01 Phosphatidate yeast specific → 0.01 1 2 Diacylglycerol yeast specific + Phosphate | cytoplasm | - | - | -
DAGCPT_SC: Diacylglycerol cholinephosphotransferase  yeast specific | 0.01 1 2 Diacylglycerol yeast specific + CDPcholine → CMP + H+ + 0.01 Phosphatidylcholine yeast specific | cytoplasm | - | - | -
ETHAPT_SC: Ethanolaminephosphotransferase  yeast specific | 0.01 1 2 Diacylglycerol yeast specific + CDPethanolamine → CMP + H+ + 0.01 Phosphatidylethanolamine yeast specific | cytoplasm | - | - | -
PETOHM_SC: Phosphatidylethanolamine N methyltransferase  yeast specific | S-Adenosyl-L-methionine + 0.01 Phosphatidylethanolamine yeast specific → S-Adenosyl-L-homocysteine + H+ + 0.01 Phosphatidyl N methylethanolamine yeast specific | cytoplasm | - | - | -
MFAPS_SC: Methylene fatty acyl phospholipid synthase  yeast specific | S-Adenosyl-L-methionine + 0.01 Phosphatidyl N methylethanolamine yeast specific → S-Adenosyl-L-homocysteine + H+ + 0.01 Phosphatidyl N dimethylethanolamine | cytoplasm | - | - | -
PMETM_SC: Phosphatidyl N methylethanolamine N methyltransferase  yeast specific | S-Adenosyl-L-methionine + 0.01 Phosphatidyl N dimethylethanolamine → S-Adenosyl-L-homocysteine + H+ + 0.01 Phosphatidylcholine yeast specific | cytoplasm | - | - | -